Pyrimidine metabolism in Erythrobacter litoralis (strain HTCC2594)
Subsystem of Path2Models BMID000000141176, a genome-scale metabolic model of Erythrobacter litoralis (strain HTCC2594). It holds 63 reactions and 65 genes.
The model assigns no subsystems; reactions are grouped by the KEGG pathway of their KEGG reaction, so a group may be only a fragment of its pathway. Arrows are two-way because the pipeline did not curate directions.

1. ATP:UMP phosphotransferase (MNXR56029_i), EC 2.7.4.14, 2.7.4.22, 2.7.4.25, 2.7.4.4
   UDP + ADP ⇌ ATP + UMP(2-)  (intracellular)
   Genes: ELI_03785 or ELI_07500 or MetaCyc_GHLE_776_MONOMER or MetaCyc_GHLE_1531_MONOMER

2. Uridine 5'-monophosphate phosphohydrolase (MNXR3875_i), EC 3.1.3.1, 3.1.3.2, 3.1.3.25, 3.1.3.31, 3.1.3.5, 3.1.4.16
   H2O + UMP(2-) ⇌ uridine + phosphate  (intracellular)
   Genes: ELI_00605

3. Cytidine aminohydrolase (MNXR1374_i), EC 3.5.4.5
   H(+) + H2O + cytidine ⇌ NH4(+) + uridine  (intracellular)
   Genes: ELI_10950 or MetaCyc_GHLE_2228_MONOMER

4. CTP aminohydrolase (MNXR1476_i), EC 3.5.4.13
   H(+) + H2O + CTP(3-) ⇌ UTP (3-) + NH4(+)  (intracellular)
   Genes: ELI_11475

5. UTP:ammonia ligase (ADP-forming) (MNXR1317_i), EC 6.3.4.2
   2 H(+) + CTP(3-) + ADP + phosphate ⇌ UTP (3-) + NH4(+) + ATP  (intracellular)
   Genes: ELI_06460

6. dCTP aminohydrolase (MNXR1475_i), EC 3.5.4.13, 3.5.4.14
   H(+) + H2O + dCTP(3-) ⇌ NH4(+) + dUTP(3-)  (intracellular)
   Genes: ELI_11475 or MetaCyc_GHLE_2336_MONOMER

7. dUTP nucleotidohydrolase (MNXR1816_i), EC 3.6.1.19, 3.6.1.23
   H2O + dUTP(3-) ⇌ H(+) + diphosphate(3-) + dUMP  (intracellular)
   Genes: ELI_10525 or ELI_06005 or MetaCyc_GHLE_2143_MONOMER

8. ATP:dUMP phosphotransferase (MNXR56041_i), EC 2.7.4.14, 2.7.4.22, 2.7.4.25, 2.7.4.4, 2.7.4.9, 2.7.4.-
   dUDP + ADP ⇌ dUMP + ATP  (intracellular)
   Genes: ELI_06215

9. ATP:deoxyuridine 5'-phosphotransferase (MNXR1812_i), EC 2.7.1.21, 2.7.1.76
   H(+) + dUMP + ADP ⇌ ATP + 2'-deoxyuridine  (intracellular)
   Genes: ELI_03490 or MetaCyc_GHLE_714_MONOMER

10. Deoxycytidine aminohydrolase (MNXR1478_i), EC 3.5.4.14, 3.5.4.5
   H(+) + H2O + 2'-deoxycytidine ⇌ NH4(+) + 2'-deoxyuridine  (intracellular)
   Genes: ELI_10950

11. deoxyuridine:orthophosphate 2-deoxy-D-ribosyltransferase (MNXR1813_i), EC 2.4.2.1, 2.4.2.2, 2.4.2.23, 2.4.2.4
   2'-deoxyuridine + phosphate ⇌ uracil + 2-deoxy-alpha-D-ribose 1-phosphate(2-)  (intracellular)

12. thymidine:phosphate deoxy-alpha-D-ribosyltransferase (MNXR5093_i), EC 2.4.2.2, 2.4.2.4
   thymidine + phosphate ⇌ thymine + 2-deoxy-alpha-D-ribose 1-phosphate(2-)  (intracellular)

13. 5,6-Dihydrothymine:NADP+ oxidoreductase (MNXR1811_i), EC 1.3.1.2
   H(+) + thymine + NADPH ⇌ NADP(+) + 5,6-dihydrothymine  (intracellular)

14. 5,6-Dihydrothymine amidohydrolase (MNXR55230_i), EC 3.5.2.2
   H2O + 5,6-dihydrothymine ⇌ H(+) + 3-ureido-isobutyrate  (intracellular)
   Genes: MetaCyc_GHLE_1885_MONOMER

15. NADPH:oxidized-thioredoxin oxidoreductase (MNXR5117_i), EC 1.6.4.5, 1.8.1.9
   H(+) + thioredoxin disulfide + NADPH ⇌ thioredoxin + NADP(+)  (intracellular)
   Genes: ELI_02155 or ELI_04700 or MetaCyc_GHLE_443_MONOMER or MetaCyc_GHLE_961_MONOMER

16. 3-hydroxypropionate:NADP+ oxidoreductase (MNXR8993_i), EC 1.1.1.-, 1.1.1.298
   H(+) + 3-oxopropanoate + NADPH ⇌ NADP(+) + 3-hydroxypropanoate  (intracellular)
   Genes: ELI_08465

17. 5,6-Dihydrouracil:NADP+ oxidoreductase (MNXR1810_i), EC 1.3.1.1, 1.3.1.2
   H(+) + uracil + NADPH ⇌ NADP(+) + 5,6-dihydrouracil  (intracellular)

18. 5,6-Dihydrouracil amidohydrolase (MNXR1580_i), EC 3.5.2.2
   H2O + 5,6-dihydrouracil ⇌ H(+) + N-carbamoyl-beta-alaninate  (intracellular)
   Genes: MetaCyc_GHLE_1885_MONOMER

19. N-Carbamoyl-beta-alanine amidohydrolase (MNXR5290_i), EC 3.5.1.6
   2 H(+) + H2O + N-carbamoyl-beta-alaninate ⇌ CO(2) + beta-alanine zwitterion + NH4(+)  (intracellular)
   Genes: MetaCyc_GHLE_2295_MONOMER

20. orotidine-5'-phosphate carboxy-lyase (UMP-forming) (MNXR3967_i), EC 4.1.1.23
   H(+) + orotidine 5'-phosphate(3-) ⇌ CO(2) + UMP(2-)  (intracellular)
   Genes: ELI_07575 or MetaCyc_GHLE_1546_MONOMER

21. UDP-glucose glucophosphohydrolase (MNXR39729_i), EC 3.6.1.45, 3.6.1.8, 3.6.1.9
   H2O + UDP-D-glucose(2-) ⇌ 2 H(+) + UMP(2-) + alpha-D-glucose 1-phosphate(2-)  (intracellular)
   Genes: ELI_06250

22. Uridine triphosphate pyrophosphohydrolase (MNXR3903_i), EC 3.1.3.31, 3.1.4.1, 3.6.1.19, 3.6.1.23, 3.6.1.8, 3.6.1.9
   H(+) + diphosphate(3-) + UMP(2-) ⇌ UTP (3-) + H2O  (intracellular)
   Genes: ELI_06250 or ELI_06005

23. UTP:RNA uridylyltransferase (MNXR59158_i), EC 2.7.7.48, 2.7.7.52, 2.7.7.6
   diphosphate(3-) + A 3'-phosphopolynucleotide ⇌ UTP (3-) + A 3'-phosphopolynucleotide  (intracellular)
   Genes: ELI_08060 or ELI_10980 or ELI_14460 or ELI_14470

24. polyribonucleotide:phosphate uridylyltransferase (MNXR59153_i), EC 2.7.7.8
   UDP + A 3'-phosphopolynucleotide ⇌ A 3'-phosphopolynucleotide + phosphate  (intracellular)
   Genes: ELI_03535

25. CTP:RNA cytidylyltransferase (DNA-directed) (MNXR59157_i), EC 2.7.7.48, 2.7.7.6
   A 3'-phosphopolynucleotide + CTP(3-) ⇌ diphosphate(3-) + A 3'-phosphopolynucleotide  (intracellular)
   Genes: ELI_08060 or ELI_10980 or ELI_14460 or ELI_14470

26. polyribonucleotide:phosphate cytidylyltransferase (MNXR59155_i), EC 2.7.7.8
   CDP + A 3'-phosphopolynucleotide ⇌ A 3'-phosphopolynucleotide + phosphate  (intracellular)
   Genes: ELI_03535

27. Orotidine-5'-phosphate:diphosphate phospho-alpha-D-ribosyl-transferase (MNXR55810_i), EC 2.4.2.10
   orotate + 5-phosphoribosyl diphosphate ⇌ diphosphate(3-) + orotidine 5'-phosphate(3-)  (intracellular)
   Genes: ELI_02720 or MetaCyc_GHLE_557_MONOMER

28. Deoxycytidine triphosphate:DNA deoxynucleotidyltransferase (DNA-directed) (MNXR14584_i), EC 2.7.7.7
   diphosphate(3-) + DNA ⇌ dCTP(3-) + DNA  (intracellular)
   Genes: ELI_03680 or ELI_06220 or ELI_06980 or ELI_07330 or ELI_08870 or ELI_12260 or ELI_12980 or ELI_14330

29. ATP:dCDP phosphotransferase (MNXR55764_i), EC 2.7.4.6
   H(+) + ATP + dCDP ⇌ dCTP(3-) + ADP  (intracellular)
   Genes: ELI_08860 or MetaCyc_GHLE_1805_MONOMER

30. deoxythymidine triphosphate:DNA deoxynucleotidyltransferase (DNA-directed) (MNXR14585_i), EC 2.7.7.7
   diphosphate(3-) + DNA ⇌ dTTP(3-) + DNA  (intracellular)
   Genes: ELI_03680 or ELI_06220 or ELI_06980 or ELI_07330 or ELI_08870 or ELI_12260 or ELI_12980 or ELI_14330

31. ATP:dTDP phosphotransferase (MNXR55761_i), EC 2.7.4.6
   H(+) + dTDP + ATP ⇌ dTTP(3-) + ADP  (intracellular)
   Genes: ELI_08860

32. CTP diphosphohydrolase (diphosphate-forming) (MNXR3899_i), EC 3.6.1.-, 3.6.1.19, 3.6.1.8
   H2O + CTP(3-) ⇌ H(+) + diphosphate(3-) + CMP  (intracellular)
   Genes: ELI_06250

33. UMP:diphosphate phospho-alpha-D-ribosyltransferase (MNXR56037_i), EC 2.4.2.9
   uracil + 5-phosphoribosyl diphosphate ⇌ diphosphate(3-) + UMP(2-)  (intracellular)

34. GTP:uridine 5'-phosphotransferase (MNXR56043_i), EC 2.7.1.48
   H(+) + uridine + GTP ⇌ H(+) + GDP(2-) + UMP(2-)  (intracellular)

35. GTP:cytidine 5'-phosphotransferase (MNXR55181_i), EC 2.7.1.-, 2.7.1.48
   H(+) + cytidine + GTP ⇌ H(+) + GDP(2-) + CMP  (intracellular)

36. ATP:uridine 5'-phosphotransferase (MNXR5306_i), EC 2.7.1.48
   H(+) + ADP + UMP(2-) ⇌ uridine + ATP  (intracellular)

37. Uridine:phosphate alpha-D-ribosyltransferase (MNXR4548_i), EC 2.4.2.2, 2.4.2.3
   uridine + phosphate ⇌ uracil + alpha-D-ribose 1-phosphate(2-)  (intracellular)

38. uracil hydro-lyase (adding D-ribose 5-phosphate;pseudouridine-5'-phosphate-forming) (MNXR56054_i), EC 3.2.-.-, 4.2.1.70
   H2O + pseudouridine 5'-phosphate(2-) ⇌ uracil + D-ribose 5-phosphate  (intracellular)
   Genes: MetaCyc_GHLE_279_MONOMER or MetaCyc_GHLE_2431_MONOMER

39. Cytosine aminohydrolase (MNXR1306_i), EC 3.5.4.1
   H(+) + H2O + cytosine ⇌ NH4(+) + uracil  (intracellular)

40. ATP:UDP phosphotransferase (MNXR55759_i), EC 2.7.4.6
   H(+) + UDP + ATP ⇌ UTP (3-) + ADP  (intracellular)
   Genes: ELI_08860 or MetaCyc_GHLE_1805_MONOMER

41. UTP:L-glutamine amido-ligase (ADP-forming) (MNXR32700_i), EC 6.3.4.2
   2 H(+) + CTP(3-) + ADP + L-glutamate + phosphate ⇌ UTP (3-) + H2O + ATP + L-glutamine zwitterion  (intracellular)
   Genes: ELI_06460 or MetaCyc_GHLE_1322_MONOMER

42. hydrogen-carbonate:L-glutamine amido-ligase (ADP-forming, carbamate-phosphorylating) (MNXR33037_i), EC 6.3.5.5
   H2O + 2 ATP + L-glutamine zwitterion + bicarbonate ⇌ 2 H(+) + carbamoyl phosphate(2-) + 2 ADP + L-glutamate + phosphate  (intracellular)
   Genes: ELI_05685 or ELI_05695 or MetaCyc_GHLE_1164_MONOMER or MetaCyc_GHLE_1166_MONOMER

43. carbamoyl-phosphate:L-aspartate carbamoyltransferase (MNXR856_i), EC 2.1.3.2
   H(+) + N-carbamoyl-L-aspartate(2-) + phosphate ⇌ carbamoyl phosphate(2-) + L-aspartate(1-)  (intracellular)
   Genes: ELI_01030 or MetaCyc_GHLE_215_MONOMER

44. 2'-Deoxyuridine 5'-diphosphate:oxidized-thioredoxin 2'-oxidoreductase (MNXR55892_i), EC 1.17.4.1
   thioredoxin + UDP ⇌ thioredoxin disulfide + H2O + dUDP  (intracellular)
   Genes: ELI_11600 or ELI_11635 or MetaCyc_GHLE_2362_MONOMER or MetaCyc_GHLE_2369_MONOMER

45. ATP:dUDP phosphotransferase (MNXR55763_i), EC 2.7.4.6
   H(+) + ATP + dUDP ⇌ dUTP(3-) + ADP  (intracellular)
   Genes: ELI_08860 or MetaCyc_GHLE_1805_MONOMER

46. 2'-Deoxycytidine diphosphate:oxidized-thioredoxin 2'-oxidoreductase (MNXR55890_i), EC 1.17.4.1
   thioredoxin + CDP ⇌ thioredoxin disulfide + H2O + dCDP  (intracellular)
   Genes: ELI_11600 or ELI_11635

47. ATP:dCMP phosphotransferase (MNXR55188_i), EC 2.7.4.14, 2.7.4.25, 2.7.4.-
   dCDP + ADP ⇌ dCMP(2-) + ATP  (intracellular)
   Genes: ELI_07500 or MetaCyc_GHLE_1531_MONOMER

48. 2'-Deoxycytidine 5'-monophosphate phosphohydrolase (MNXR3876_i), EC 3.1.3.-, 3.1.3.5
   H2O + dCMP(2-) ⇌ 2'-deoxycytidine + phosphate  (intracellular)
   Genes: ELI_00605

49. dCDP nucleotidohydrolase (MNXR55753_i), EC 3.6.1.12, 3.6.1.15, 3.6.1.19, 3.6.1.6, 3.6.1.9
   H2O + dCDP ⇌ H(+) + dCMP(2-) + phosphate  (intracellular)
   Genes: ELI_07500

50. 5,10-Methylenetetrahydrofolate:dUMP C-methyltransferase (MNXR5095_i), EC 2.1.1.45
   (6R)-5,10-methylenetetrahydrofolate + dUMP ⇌ dTMP + dihydrofolate(2-)  (intracellular)
   Genes: ELI_05150 or MetaCyc_GHLE_1054_MONOMER

51. ATP:dTMP phosphotransferase (MNXR55303_i), EC 2.7.4.12, 2.7.4.9
   dTDP + ADP ⇌ dTMP + ATP  (intracellular)
   Genes: ELI_06215 or MetaCyc_GHLE_1272_MONOMER

52. Thymidylate 5'-phosphohydrolase (MNXR3878_i), EC 3.1.3.35, 3.1.3.5
   H2O + dTMP ⇌ thymidine + phosphate  (intracellular)
   Genes: ELI_00605

53. ATP:thymidine 5'-phosphotransferase (MNXR5091_i), EC 2.7.1.21
   H(+) + dTMP + ADP ⇌ ATP + thymidine  (intracellular)
   Genes: ELI_03490 or MetaCyc_GHLE_714_MONOMER

54. (S)-dihydroorotate:fumarate oxidoreductase (MNXR9364_i), EC 1.3.98.1
   orotate + succinate(2-) ⇌ (S)-dihydroorotate + fumarate(2-)  (intracellular)
   Genes: ELI_12815 or MetaCyc_GHLE_2608_MONOMER

55. (S)-dihydroorotate amidohydrolase (MNXR1576_i), EC 3.5.2.3
   H2O + (S)-dihydroorotate ⇌ H(+) + N-carbamoyl-L-aspartate(2-)  (intracellular)
   Genes: ELI_01035 or ELI_02850 or MetaCyc_GHLE_216_MONOMER or MetaCyc_GHLE_583_MONOMER

56. (S)-dihydroorotate:quinone oxidoreductase (MNXR59294_i), EC 1.3.5.2
   orotate + a quinol ⇌ a quinone + (S)-dihydroorotate  (intracellular)
   Genes: ELI_12815

57. (S)-dihydroorotate:NAD+ oxidoreductase (MNXR5700_i), EC 1.3.1.14, 1.3.3.2, 1.3.99.11
   H(+) + NADH(2-) + orotate ⇌ (S)-dihydroorotate + NAD(+)  (intracellular)
   Genes: ELI_12815 or MetaCyc_GHLE_2608_MONOMER

58. Cytidine-5'-monophosphate phosphohydrolase (MNXR3877_i), EC 3.1.3.1, 3.1.3.2, 3.1.3.5
   H2O + CMP ⇌ cytidine + phosphate  (intracellular)
   Genes: ELI_00605

59. ATP:cytidine 5'-phosphotransferase (MNXR1376_i), EC 2.7.1.-, 2.7.1.48, 2.7.1.76
   H(+) + CMP + ADP ⇌ ATP + cytidine  (intracellular)

60. ATP:pseudouridine 5'-phosphotransferase (MNXR8046_i), EC 2.7.1.83
   H(+) + pseudouridine 5'-phosphate(2-) + ADP ⇌ ATP + pseudouridine  (intracellular)

61. ATP:CDP phosphotransferase (MNXR55760_i), EC 2.7.4.3, 2.7.4.6
   H(+) + CDP + ATP ⇌ CTP(3-) + ADP  (intracellular)
   Genes: ELI_08860 or MetaCyc_GHLE_1805_MONOMER

62. CTP phosphohydrolase (MNXR55788_i), EC 3.1.3.2, 3.1.3.8, 3.1.4.16, 3.1.4.37, 3.6.1.15, 3.6.1.28, 3.6.1.3, 3.6.1.5, 3.6.1.6, 3.6.1.9, 3.6.3.44, 3.6.4.1, 3.6.4.12, 3.6.4.13, 3.6.4.2, 3.6.4.8, 3.6.4.9
   H2O + CTP(3-) ⇌ H(+) + CDP + phosphate  (intracellular)

63. ATP:CMP phosphotransferase (MNXR55182_i), EC 2.7.4.14, 2.7.4.25, 2.7.4.3
   CDP + ADP ⇌ ATP + CMP  (intracellular)
   Genes: ELI_07500 or MetaCyc_GHLE_1531_MONOMER

Genes: ELI_11600, ELI_11635, MetaCyc_GHLE_2362_MONOMER, MetaCyc_GHLE_2369_MONOMER, ELI_03785, ELI_07500, MetaCyc_GHLE_776_MONOMER, MetaCyc_GHLE_1531_MONOMER, ELI_05685, ELI_05695, MetaCyc_GHLE_1164_MONOMER, MetaCyc_GHLE_1166_MONOMER, ELI_01030, MetaCyc_GHLE_215_MONOMER, ELI_01035, ELI_02850, MetaCyc_GHLE_216_MONOMER, MetaCyc_GHLE_583_MONOMER, ELI_12815, MetaCyc_GHLE_2608_MONOMER, ELI_02720, MetaCyc_GHLE_557_MONOMER, ELI_03535, ELI_08060, ELI_10980, ELI_14460, ELI_14470, ELI_08860, MetaCyc_GHLE_1805_MONOMER, ELI_11475, ELI_06460, MetaCyc_GHLE_1322_MONOMER, ELI_00605, ELI_10950, MetaCyc_GHLE_2228_MONOMER, ELI_02155, ELI_04700, MetaCyc_GHLE_443_MONOMER, MetaCyc_GHLE_961_MONOMER, MetaCyc_GHLE_2336_MONOMER, ELI_03680, ELI_06220, ELI_06980, ELI_07330, ELI_08870, ELI_12260, ELI_12980, ELI_14330, ELI_10525, ELI_06005, MetaCyc_GHLE_2143_MONOMER, ELI_06215, ELI_03490, MetaCyc_GHLE_714_MONOMER, ELI_05150, MetaCyc_GHLE_1054_MONOMER, MetaCyc_GHLE_1272_MONOMER, ELI_07575, MetaCyc_GHLE_1546_MONOMER, ELI_06250, ELI_08465, MetaCyc_GHLE_1885_MONOMER, MetaCyc_GHLE_279_MONOMER, MetaCyc_GHLE_2431_MONOMER, MetaCyc_GHLE_2295_MONOMER